A KEGG organism pathway
Organism: Salmonella enterica subsp. enterica serovar Typhimurium LT2 (Prokaryotes > Bacteria > Enterobacteria > Salmonella)
The steps and any description are KEGG's general ones. This genome's genes are matched to them by orthology.

## Reactions
O-1-Alk-1-enyl-2-acyl-sn-glycero-3-phosphoethanolamine => 1-(1-Alkenyl)-sn-glycero-3-phosphoethanolamine. O-1-Alk-1-enyl-2-acyl-sn-glycero-3-phosphoethanolamine + H2O <=> 1-(1-Alkenyl)-sn-glycero-3-phosphoethanolamine + Carboxylate (R07379, EC 3.1.1.4). Catalysed by phospholipase A1/A2: pldA (STM3957).
1-Radyl-2-acyl-sn-glycero-3-phosphocholine => 1-Organyl-2-lyso-sn-glycero-3-phosphocholine. 1-Radyl-2-acyl-sn-glycero-3-phosphocholine + H2O <=> 1-Organyl-2-lyso-sn-glycero-3-phosphocholine + Carboxylate (R07387, EC 3.1.1.4). Catalysed by phospholipase A1/A2: pldA.

## Compounds on the reference map, across all species
sn-Glycero-3-phosphocholine; Plasmenylcholine; sn-Glycero-3-phosphoethanolamine; 2-Acetyl-1-alkyl-sn-glycero-3-phosphate; 1-Alkyl-sn-glycerol; 1-Alkyl-2-acylglycerol; Acylglycerone phosphate; 1-Alkenyl-2-acylglycerol; O-Alkylglycerone phosphate; 1-Alkyl-2-acetyl-sn-glycerol; 1-Alkyl-sn-glycero-3-phosphate; 1-Organyl-2-lyso-sn-glycero-3-phosphocholine; 1-O-Alkyl-2-acetyl-3-acyl-sn-glycerol; 1-Alkyl-2-acylglycerophosphoethanolamine; 1-(1-Alkenyl)-sn-glycero-3-phosphocholine; 2-Acetyl-1-alkyl-sn-glycero-3-phosphocholine; 1-(1-Alkenyl)-sn-glycero-3-phosphoethanolamine; O-1-Alk-1-enyl-2-acyl-sn-glycero-3-phosphoethanolamine; 1-Radyl-2-acyl-sn-glycero-3-phosphocholine; 2-Acyl-1-alkyl-sn-glycero-3-phosphate; 1-(1-Alkenyl)-sn-glycerol; 1-(1-Alkenyl)-sn-glycero-3-phosphate; 2-Acyl-1-(1-alkenyl)-sn-glycero-3-phosphate; Seminolipid; Galactosyl-1-alkyl-2-acylglycerol

Name of this pathway: Ether lipid metabolism - Salmonella enterica subsp. enterica serovar Typhimurium LT2
KEGG pathway stm00565
Class: Metabolism > Lipid metabolism

## Related pathways
Glycerophospholipid metabolism
